Tryptophan metabolism in Pseudomonas aeruginosa PAK
Subsystem of AGORA2 Pseudomonas aeruginosa PAK, a genome-scale metabolic model of Pseudomonas aeruginosa PAK, version 2.01. It holds 19 reactions and 46 genes.
Reactions are grouped by the subsystem they have in other AGORA2 strains.

1. 5-Hydroxy-L-Tryptophan Decarboxy-Lyase (5HLTDL), EC 4.1.1.28
   5-hydroxy-L-tryptophan + H+ => CO2 + Serotonin  (cytoplasm)
   Genes: Y880_RS16590 or WP_016253070.1

2. 5-Hydroxyindoleacetaldehyde:Oxygen Oxidoreductase (5HOXINDACTO2OX), EC 1.2.3.1
   (5-hydroxyindol-3-yl)acetaldehyde + H2O + O2 => 5-Hydroxyindoleacetate + Hydrogen peroxide + H+  (cytoplasm)
   Genes: WP_012614256.1

3. 5-Hydroxykynurenamine Decarboxy-Lyase (5HXKYNDCL), EC 4.1.1.28
   5-hydroxykynurenine + H+ => 5-Hydroxykynurenamine + CO2  (cytoplasm)
   Genes: WP_016253070.1 or Y880_RS16590

4. Acetyl Coenzyme A C-Acetyltransferase (ACACT1r), EC 2.3.1.9
   2 Acetyl-CoA <=> Acetoacetyl-CoA + CoA  (cytoplasm)
   Genes: Y880_RS12685 or Y880_RS15385 or Y880_RS17860 or Y880_RS22430 or Y880_RS13065 or Y880_RS05755 or Y880_RS07160 or Y880_RS16090 or Y880_RS12685 or Y880_RS17860 or Y880_RS05755 or Y880_RS15385 or Y880_RS01865 or Y880_RS13065 or WP_003087747.1 or Y880_RS22430

5. anthranilate synthase (ANS), EC 4.1.3.27
   chorismate + L-glutamine => anthranilate + L-glutamate + H+ + Pyruvate  (cytoplasm)
   Genes: 1009714.6.4439_2.peg or 1009714.6.4440_1.peg or 1009714.6.843_1.peg or 1009714.6.876_2.peg

6. anthranilate phosphoribosyltransferase (ANPRT), EC 2.4.2.18
   anthranilate + 5-Phospho-alpha-D-ribose 1-diphosphate => Diphosphate + N-(5-Phospho-D-ribosyl)anthranilate  (cytoplasm)
   Genes: 1009714.6.877_5.peg

7. phosphoribosylanthranilate isomerase (PRAI), EC 5.3.1.24
   N-(5-Phospho-D-ribosyl)anthranilate <=> 1-(2-Carboxyphenylamino)-1-deoxy-D-ribulose 5-phosphate  (cytoplasm)
   Genes: 1009714.6.2111_6.peg

8. indole-3-glycerol-phosphate synthase (IGPS), EC 4.1.1.48
   1-(2-Carboxyphenylamino)-1-deoxy-D-ribulose 5-phosphate + H+ => C-(3-Indolyl)-glycerol 3-phosphate + CO2 + H2O  (cytoplasm)
   Genes: 1009714.6.878_9.peg

9. tryptophan synthase (indoleglycerol phosphate) (TRPS1), EC 4.2.1.20
   C-(3-Indolyl)-glycerol 3-phosphate + L-serine => Glyceraldehyde 3-phosphate + H2O + L-tryptophan  (cytoplasm)
   Genes: 1009714.6.250_10.peg or 1009714.6.251_11.peg

10. (1S,2R)-1-C-(indol-3-yl)glycerol 3-phosphate (TRPS3r), EC 4.2.1.20
   C-(3-Indolyl)-glycerol 3-phosphate <=> Glyceraldehyde 3-phosphate + Indole  (cytoplasm)
   Genes: (Y880_RS26765 and Y880_RS26770) or Y880_RS24820 or WP_016254029.1

11. tryptophan synthase (indole) (TRPS2), EC 4.2.1.122, 4.2.1.20
   Indole + L-serine => H2O + L-tryptophan  (cytoplasm)
   Genes: (Y880_RS26770 and Y880_RS26765) or Y880_RS24820 or WP_016254029.1

12. L-Tryptophan Decarboxy-Lyase (LTDCL), EC 4.1.1.28
   H+ + L-tryptophan => CO2 + Tryptamine  (cytoplasm)
   Genes: WP_016253070.1 or Y880_RS16590

13. L-Tryptophan:Oxygen 2, 3-Oxidoreductase (Decyclizing) (TRPO2), EC 1.13.11.11, 1.13.11.52
   O2 + L-tryptophan => N-formyl-L-kynurenine  (cytoplasm)
   Genes: WP_003120044.1 or Y880_RS10280 or Y880_RS10280 or WP_003120044.1

14. N-Formyl-L-Kynurenine Amidohydrolase (FKYNH), EC 3.5.1.9
   N-formyl-L-kynurenine + H2O => L-kynurenine + Formate + H+  (cytoplasm)
   Genes: Y880_RS07585

15. anthranilate synthase 2 (ANS2), EC 4.1.3.27
   chorismate + Ammonium => anthranilate + H2O + H+ + Pyruvate  (cytoplasm)
   Genes: ((Y880_RS01780 or Y880_RS29755) and Y880_RS29945) or WP_003085630.1 or Y880_RS00600

16. 5-(2-Formylethyl)-4,6-dihydroxypicolinate: NADP+ Oxidoreductase (FEDHPNTOR)
   5-(beta-Formylethyl)-4,6-dihydroxypicolinate + H2O + NADP+ <=> 5-(beta-Carboxyethyl)-4,6-dihydroxypicolinate + 2 H+ + NADPH  (cytoplasm)
   Genes: WP_003111187.1 or Y880_RS14605 or WP_003115016.1 or Y880_RS13610

17. 5-(2-Formylethyl)-4,6-dihydroxypicolinate: NAD+ Oxidoreductase (FEDHPOR)
   5-(beta-Formylethyl)-4,6-dihydroxypicolinate + H2O + NAD+ <=> 5-(beta-Carboxyethyl)-4,6-dihydroxypicolinate + 2 H+ + NADH  (cytoplasm)
   Genes: WP_003115016.1 or Y880_RS13610 or WP_003111187.1 or Y880_RS14605

18. Catalase (HMR_4227), EC 1.11.1.6
   2 3-hydroxyanthranilate + 4 O2 => Cinnavalininate + 2 Hydrogen peroxide + 4 H+ + 2 superoxide  (cytoplasm)
   Genes: WP_003094881.1 or WP_003144436.1 or Y880_RS07950 or Y880_RS06855 or Y880_RS21410 or Y880_RS19440 or WP_003103909.1

19. Picolinic Acid Decarboxylase (PCLAD), EC 4.1.1.45
   cis,cis-2-amino-3-(3-oxoprop-1-enyl)but-2-enedioate + H+ => 2-aminomuconate 6-semialdehyde(1-) + CO2  (cytoplasm)
   Genes: WP_016254021.1

Genes: Y880_RS16590, WP_016253070.1, WP_012614256.1, Y880_RS12685, Y880_RS15385, Y880_RS17860, Y880_RS22430, Y880_RS13065, Y880_RS05755, Y880_RS07160, Y880_RS16090, Y880_RS01865, WP_003087747.1, 1009714.6.877_5.peg, 1009714.6.4439_2.peg, 1009714.6.4440_1.peg, 1009714.6.843_1.peg, 1009714.6.876_2.peg, Y880_RS01780, Y880_RS29755, Y880_RS29945, WP_003085630.1, Y880_RS00600, WP_003111187.1, Y880_RS14605, WP_003115016.1, Y880_RS13610, Y880_RS07585, WP_003094881.1, WP_003144436.1, Y880_RS07950, Y880_RS06855, Y880_RS21410, Y880_RS19440, WP_003103909.1, 1009714.6.878_9.peg, WP_016254021.1, 1009714.6.2111_6.peg, WP_003120044.1, Y880_RS10280, 1009714.6.250_10.peg, 1009714.6.251_11.peg, Y880_RS26770, Y880_RS26765, Y880_RS24820, WP_016254029.1